Nitrogen metabolism in Helicobacter cinaedi
Subsystem of 213.62 (emmamglass/PATHGENN), a genome-scale metabolic model of Helicobacter cinaedi. It holds 5 reactions and 11 genes.
The model file names no subsystems; reactions are grouped by the subsystem or pathway that their identifiers have in BiGG, VMH, KEGG or MetaCyc, so a group may be only a fragment of its pathway.
Gene identifiers with a prefix, such as fpla:A4U99_06700, appear to be sequence matches in KEGG and can belong to other species.

reaction | equation | compartment | EC | gene rule | PMID
reduced ferredoxin:dinitrogen oxidoreductase (ATP-hydrolysing) | N2 + 16 H2O + 16 ATP + 8 Reducedferredoxin <=> 16 ADP + 16 Phosphate + 2 NH3 + 6 H+ + 8 Oxidizedferredoxin + H2 | cytosol | 1.18.6.1 | fpla:A4U99_06700 or geo:Geob_2455 or rhm:B5V46_06785 | -
ammonia:ferricytochrome-c oxidoreductase | 2 H2O + NH3 + 6 Cytochrome c3+ <=> 7 H+ + Nitrite + 6 Cytochrome c2+ | cytosol | 1.7.2.2 | hcb:HCBAA847_0636 or hcp:HCN_0600 | -
ammonium-hydroxide:NADP+ oxidoreductase | Nitrite + 3 NADH + 4 H+ => NH4OH + H2O + 3 NAD | cytosol | 1.7.1.4 | cah:CAETHG_3003 | -
ethylnitronate:oxygen 2-oxidoreductase (nitrite-forming) | Ethylnitronate + O2 + H+ + FMNH2 <=> H2O + FMN + Acetaldehyde + Nitrite | cytosol | 1.13.12.16 | hcp:HCN_0350 | -
ATP:carbamate phosphotransferase | Carbamate + ATP <=> ADP + Carbamoylphosphate | cytosol | 2.7.2.2 | hcp:HCN_1768 or hcb:HCBAA847_0892 or haxi:HAALTHF_04080n or hcp:HCN_1082 | -

Genes: cah:CAETHG_3003, fpla:A4U99_06700, geo:Geob_2455, rhm:B5V46_06785, hcb:HCBAA847_0636, hcp:HCN_0600, hcp:HCN_1768, hcb:HCBAA847_0892, haxi:HAALTHF_04080n, hcp:HCN_1082, hcp:HCN_0350